iRR1083 (areias03/tmCOM), a genome-scale metabolic model of Salmonella enterica subsp. enterica serovar Typhimurium str. LT2: subsystems with one or two reactions
The model file names no subsystems; reactions are grouped by the subsystem or pathway that their identifiers have in BiGG, VMH, KEGG or MetaCyc, so a group may be only a fragment of its pathway.

1. CDPGHL
   CDPglucose -> CDP 4 dehydro 6 deoxy D glucose + H2O  (cytosol)
   Genes: rfbG
Subsystem: Aminosugar metabolism

1. Phosphonoacetaldehyde hydrolase
   phosphonoacetaldehyde + H2O -> Acetaldehyde + Phosphate  (cytosol)
   Genes: phnX
Subsystem: Phosphonate and phosphinate metabolism

1. L asparaginase  extracellular, EC 3.5.1.1, 3.5.1.38, 3.5.5.4
   L Asparagine + H2O -> Ammonium + L Aspartate  (extra Cellular)
   Genes: ansB
Subsystem: Asparagine metabolism

1. Pseudouridylate synthase
   alpha D Ribose 5 phosphate + Uracil -> Pseudouridine 5 phosphate + H2O  (cytosol)
   Genes: rluC or rluD
Subsystem: Translation

1. Ornithine transport via ABC system, EC 3.6.3.21
   ATP [cytosol] + L Ornithine [extra Cellular] + H2O [cytosol] -> L Ornithine [cytosol] + H [cytosol] + Phosphate [cytosol] + ADP [cytosol]
   Genes: hisP and hisM and hisQ and argT
Subsystem: ORN transport

1. TSULST
   Thiosulfate + cyanide HCN -> H + Thiocyanate CNS + Sulfite  (cytosol)
   Genes: glpE
2. SULRi
   4 H + 3 Nicotinamide adenine dinucleotide phosphate reduced + Sulfite -> 3 NADP+ + Hydrogen sulfide + 3 H2O  (cytosol)
   Genes: cysI and cysJ
Subsystem: Sulfur metabolism

1. D-sorbitol transport via PEP:Pyr PTS
   D Sorbitol [extra Cellular] + Phosphoenolpyruvate [cytosol] -> Pyruvate [cytosol] + D Sorbitol 6 phosphate [cytosol]
   Genes: (ptsH and ptsI and STM2750 and STM2752 and slrB) or (ptsH and ptsI and srlA and srlE and slrB)
Subsystem: PEP-dependent transporter

1. Selenophosphate synthase, EC 2.7.9.3
   Selenide HSe + ATP + H2O -> AMP + Phosphate + Selenophosphate  (cytosol)
   Genes: selD
Subsystem: Selenoamino acid metabolism

1. 2C-methyl-D-erythritol 2,4 cyclodiphosphate dehydratase
   2 C methyl D erythritol 2 4 cyclodiphosphate + Nicotinamide adenine dinucleotide reduced -> NAD+ + H2O + 1 hydroxy 2 methyl 2 E butenyl 4 diphosphate  (cytosol)
   Genes: gcpE
Subsystem: Polyprenyl Metabolism

1. HCO3 equilibration reaction, EC 4.2.1.1
   H2O + CO2 <-> H + Bicarbonate  (cytosol)
   Genes: yadF
Subsystem: Butanoate metabolism

1. G1SATi
   L Glutamate 1 semialdehyde -> 5 Amino 4 oxopentanoate  (cytosol)
   Genes: hemL
Subsystem: Heme synthesis

1. Methylmalonate-semialdehyde dehydrogenase (propanol), EC 1.2.1.87
   Propanal + CoA + NAD+ -> Propanoyl CoA + H + Nicotinamide adenine dinucleotide reduced  (cytosol)
   Genes: pduP
Subsystem: 1 2 Propanediol Catabolism

1. Methylmalonate-semialdehyde dehydrogenase (malonic semialdehyde), EC 1.2.1, 1.2.1.18, 1.2.1.27
   CoA + NAD+ + Malonate semialdehyde -> Nicotinamide adenine dinucleotide reduced + CO2 + Acetyl CoA  (cytosol)
   Genes: STM4421
2. D-2,3-Diketo 4-deoxy-epi-inositol dehydratase, EC 3.7.1
   D 2 3 Diketo 4 deoxy epi inositol + H2O -> H + 2 Deoxy 5 keto D gluconic acid  (cytosol)
Subsystem: Inositol Metabolism

1. Dihydroneopterin aldolase
   2 Amino 4 hydroxy 6 D erythro 1 2 3 trihydroxypropyl 7 8 dihydropteridine -> 2 Amino 4 hydroxy 6 hydroxymethyl 7 8 dihydropteridine + Glycolaldehyde  (cytosol)
   Genes: folB
Subsystem: Folate biosynthesis

1. CBLAT2
   H + ATP + Cob I alamin <-> Inorganic triphosphate + Cobamide coenzyme  (cytosol)
   Genes: btuR or eutT
Subsystem: Vitamins & Cofactor Biosynthesis

1. Glyoxalate carboligase, EC 4.1.1.47
   H + 2 Glyoxylate -> CO2 + 2 Hydroxy 3 oxopropanoate  (cytosol)
   Genes: gcl
2. 2 hydroxy 3 oxopropionate reductase  NAD, EC 1.1.1, 1.1.1.60
   NAD+ + R Glycerate <-> H + Nicotinamide adenine dinucleotide reduced + 2 Hydroxy 3 oxopropanoate  (cytosol)
   Genes: glxR or garR
Subsystem: Carbohydrates and related molecules

1. Glycerate kinase, EC 2.7.1.31
   ATP + R Glycerate -> H + 3 Phospho D glycerate + ADP  (cytosol)
   Genes: glxK or STM2492 or STM2959 or garK
Subsystem: Glyoxylate Metabolism

1. L lysine transport in via proton antiport  vacuolar
   H [extra Cellular] + L Lysine [extra Cellular] <-> H [cytosol] + L Lysine [cytosol]
   Genes: lysP
Subsystem: Transport, Vacuolar

1. DHPS3
   4 Aminobenzoate + 2 Amino 4 hydroxy 6 hydroxymethyl 7 8 dihydropteridine diphosphate -> Diphosphate + Dihydropteroate  (cytosol)
   Genes: folP
Subsystem: Tetrahydramethanopterin Biosynthesis

1. Cellobiose transport via PEPPyr PTS
   Phosphoenolpyruvate [cytosol] + cellobiose [extra Cellular] -> Pyruvate [cytosol] + 6 Phospho beta D glucosyl 1 4 D glucose [cytosol]
   Genes: celA and celB and celC and ptsH and ptsI
Subsystem: Transport, Inner Membrane

1. MTHPTGHM
   L Homocysteine + 5 Methyltetrahydropteroyltri L glutamate -> Tetrahydropteroyltri L glutamate + L Methionine  (cytosol)
   Genes: metE
Subsystem: Methionine and cysteine metabolism

1. GTP cyclohydrolase II
   3 H2O + GTP -> Diphosphate + 2 H + Formate + 2 5 Diamino 6 hydroxy 4 5 phosphoribosylamino pyrimidine  (cytosol)
   Genes: ribA
Subsystem: Riboflavin metabolism

1. THRPD
   H + L Threonine O 3 phosphate -> CO2 + D 1 Aminopropan 2 ol O phosphate  (cytosol)
   Genes: cobD
Subsystem: Vitamin B12 metabolism

1. Hydrogenase (menaquinone8: 2 protons)
   Menaquinone 8 [cytosol] + 2 H [cytosol] + H2 [cytosol] -> Menaquinol 8 [cytosol] + 2 H [extra Cellular]
   Genes: (hybC and hypO) or (STM1786 and STM1787 and STM1788)
Subsystem: Energy Metabolism

1. L-rhamnose transport via proton symport
   L Rhamnose [extra Cellular] + H [extra Cellular] -> L Rhamnose [cytosol] + H [cytosol]
   Genes: rhaT
Subsystem: Fructose and mannose metabolism

1. ATP maintenance requirement, EC 3.6.1.15, 3.6.1.3, 3.6.1.5
   ATP + H2O -> H + Phosphate + ADP  (cytosol)
Subsystem: Biomass and maintenance functions

1. TMKr
   Thiamin + ATP <-> H + Thiamin monophosphate + ADP  (cytosol)
   Genes: ycfN
Subsystem: Thiamine metabolism

1. PRASCS
   ATP + L Aspartate + 5 amino 1 5 phospho D ribosyl imidazole 4 carboxylate <-> H + Phosphate + S 2 5 Amino 1 5 phospho D ribosyl imidazole 4 carboxamidosuccinate + ADP  (cytosol)
   Genes: purC
Subsystem: Purine synthesis

1. URIDK3
   ATP + dUMP <-> dUDP + ADP  (cytosol)
   Genes: pyrH
Subsystem: Nucleotide interconversion

1. Pyridoxine 5'-phosphate synthase
   3 Amino 2 oxopropyl phosphate + 1 deoxy D xylulose 5 phosphate -> H + Pyridoxine 5 phosphate + 2 H2O + Phosphate  (cytosol)
   Genes: pdxJ
Subsystem: Cofactor biosynthesis: Vitamin B6

1. C180SN
   23 H + 16 Nicotinamide adenine dinucleotide phosphate reduced + 7 Malonyl acyl carrier protein + Acetoacetyl ACP -> 16 NADP+ + 8 H2O + 7 CO2 + Octadecanoyl ACP n C180ACP + 7 acyl carrier protein  (cytosol)
   Genes: fabZ and fabA and fabG and fabF and fabI and fabB
Subsystem: Fatty acid synthesis

1. PDX5PO
   Pyridoxine 5 phosphate + O2 <-> H + Hydrogen peroxide + Pyridoxal 5 phosphate  (cytosol)
   Genes: pdxH
Subsystem: Vitamin B6 metabolism

1. 6-pyruvoyltetrahydropterin synthase, EC 4.2.3.12
   2 Amino 4 hydroxy 6 erythro 1 2 3 trihydroxypropyl dihydropteridine triphosphate -> 6 Pyruvoyl 5 6 7 8 tetrahydropterin + Inorganic triphosphate  (cytosol)
   Genes: ptpS
Subsystem: Tetrahydrobiopterin

1. Alpha,alpha-trehalase, EC 3.2.1.28
   H2O + Trehalose -> 2 D Glucose  (extra Cellular)
   Genes: treA
Subsystem: Starch and sucrose metabolism

1. ICHORSi
   Chorismate -> Isochorismate  (cytosol)
   Genes: entC or menF
Subsystem: Ubiquinone and other terpenoid-quinone biosynthesis

1. Isocitrate transport inout via proton symport
   H [extra Cellular] + Isocitrate [extra Cellular] <-> Isocitrate [cytosol] + H [cytosol]
Subsystem: ICIT transport

1. Catalase, EC 1.11.1.21, 1.11.1.6
   2 Hydrogen peroxide -> 2 H2O + O2  (cytosol)
   Genes: katE or STM1731 or katG
Subsystem: ROS Detoxification

1. GHMT2
   L Serine + 5 6 7 8 Tetrahydrofolate -> H2O + Glycine + 5 10 Methylenetetrahydrofolate  (cytosol)
   Genes: glyA
Subsystem: Glycine, serine, alanine, and threonine metabolism

1. Cellulose synthase
   UDPglucose -> H + Cellulose + UDP  (cytosol)
   Genes: yhjL and yhjN and yhjO
Subsystem: Glycogen and sucrose metabolism